# Cardiolipin Biosynthesis CL(8:0/i-13:0/23:0/a-25:0) (SMP0432742)

Organism: Mus musculus
Category: Metabolite Pathway / Metabolic

## Summary
Cardiolipin (CL) is an important component of the inner mitochondrial membrane where it constitutes about 20% of the total lipid composition. It is essential for the optimal function of numerous enzymes that are involved in mitochondrial energy metabolism (Wikipedia). Cardiolipin biosynthesis occurs mainly in the mitochondria, but there also exists an alternative synthesis route for CDP-diacylglycerol that takes place in the endoplasmic reticulum. This second route may supplement this pathway. All membrane-localized enzymes are coloured dark green in the image. First, dihydroxyacetone phosphate (or glycerone phosphate) from glycolysis is used by the cytosolic enzyme glycerol-3-phosphate dehydrogenase [NAD(+)] to synthesize sn-glycerol 3-phosphate. Second, the mitochondrial outer membrane enzyme glycerol-3-phosphate acyltransferase esterifies an acyl-group to the sn-1 position of sn-glycerol 3-phosphate to form 1-acyl-sn-glycerol 3-phosphate (lysophosphatidic acid or LPA). Third, the enzyme 1-acyl-sn-glycerol-3-phosphate acyltransferase converts LPA into phosphatidic acid (PA or 1,2-diacyl-sn-glycerol 3-phosphate) by esterifying an acyl-group to the sn-2 position of the glycerol backbone. PA is then transferred to the inner mitochondrial membrane to continue cardiolipin synthesis. Fourth, magnesium-dependent phosphatidate cytidylyltransferase catalyzes the conversion of PA into CDP-diacylglycerol. Fifth, CDP-diacylglycerol--glycerol-3-phosphate 3-phosphatidyltransferase synthesizes phosphatidylglycerophosphate (PGP). Sixth, phosphatidylglycerophosphatase and protein-tyrosine phosphatase dephosphorylates PGP to form phosphatidylglycerol (PG). Last, cardiolipin synthase catalyzes the synthesis of cardiolipin by transferring a phosphatidyl group from a second CDP-diacylglycerol to PG. It requires a divalent metal cation cofactor.

## References
PMID 3027100, PMID 3755721, PMID 3015943, PMID 1721057, PMID 16682971, PMID 16141072